Pathway: 2-Oxocarboxylic acid metabolism - Parascardovia denticolens
KEGG pathway pdo01210
Organism: Parascardovia denticolens (Prokaryotes > Bacteria > Actinomycetota > Parascardovia)
Genes are placed on KEGG's reference pathway by orthology. The organism may not use every step.
Class: Pathway map

## Reactions
- 2-Oxoglutarate <=> L-Glutamate. L-Alanine + 2-Oxoglutarate <=> Pyruvate + L-Glutamate (R00258, EC 2.6.1.2). Catalysed by alanine-synthesizing transaminase: PSDT_0477.
- Links 2-Oxoglutarate + L-Phenylalanine and L-Glutamate + Phenylpyruvate. L-Phenylalanine + 2-Oxoglutarate <=> Phenylpyruvate + L-Glutamate (R00694, EC 2.6.1.1). Catalysed by aspartate aminotransferase: PSDT_0291.
- Links 2-Oxoglutarate + L-Tyrosine and L-Glutamate + 3-(4-Hydroxyphenyl)pyruvate. L-Tyrosine + 2-Oxoglutarate <=> 3-(4-Hydroxyphenyl)pyruvate + L-Glutamate (R00734, EC 2.6.1.1). Catalysed by aspartate aminotransferase: PSDT_0291.
- 2-Oxoglutarate => Succinyl-CoA. 2-Oxoglutarate + CoA + NAD+ <=> Succinyl-CoA + CO2 + NADH + H+ (R08549, EC 1.2.1.105). Catalysed by dihydrolipoyl dehydrogenase: PSDT_0974.
- 2-Oxoadipate => Glutaryl-CoA. 2-Oxoadipate + CoA + NAD+ <=> Glutaryl-CoA + CO2 + NADH + H+ (R01933, EC 1.2.1.-). Catalysed by dihydrolipoyl dehydrogenase: PSDT_0974.
- Pyruvate => Acetyl-CoA. Pyruvate + CoA + NAD+ <=> Acetyl-CoA + CO2 + NADH + H+ (R00209, EC 1.2.1.104). Catalysed by dihydrolipoyl dehydrogenase: PSDT_0974.
- 3-Methyl-2-oxobutanoic acid => 2-Methylpropanoyl-CoA. 3-Methyl-2-oxobutanoic acid + CoA + NAD+ <=> 2-Methylpropanoyl-CoA + CO2 + NADH + H+ (R01210, EC 1.2.1.25). Catalysed by dihydrolipoyl dehydrogenase: PSDT_0974.
- (S)-3-Methyl-2-oxopentanoic acid => (S)-2-Methylbutanoyl-CoA. (S)-3-Methyl-2-oxopentanoic acid + CoA + NAD+ <=> (S)-2-Methylbutanoyl-CoA + CO2 + NADH + H+ (R03171, EC 1.2.1.25). Catalysed by dihydrolipoyl dehydrogenase: PSDT_0974.
- Oxaloacetate <=> L-Aspartate. L-Aspartate + 2-Oxoglutarate <=> Oxaloacetate + L-Glutamate (R00355, EC 2.6.1.1). Catalysed by aspartate aminotransferase: PSDT_0291.
- 4-Methyl-2-oxopentanoate => 3-Methylbutanoyl-CoA. 4-Methyl-2-oxopentanoate + CoA + NAD+ <=> 3-Methylbutanoyl-CoA + CO2 + NADH + H+ (R01651, EC 1.2.1.25). Catalysed by dihydrolipoyl dehydrogenase: PSDT_0974.
